A KEGG organism pathway
Organism: Vibrio parahaemolyticus BB22OP (Prokaryotes > Bacteria > other Gammaproteobacteria > Vibrio)
Projected from a reference pathway through KEGG orthologs, so not all of it need apply to this organism.

[Reaction sequence 1 (genes listed for only part of it)]
Step 1: L-Glutamate => 4-Aminobutanoate. Reaction R00261. No gene is listed for this step.
Step 2: 4-Aminobutanoate <=> Succinate semialdehyde. 4-Aminobutanoate + 2-Oxoglutarate <=> Succinate semialdehyde + L-Glutamate (R01648, EC 2.6.1.19). Catalysed by 4-aminobutyrate aminotransferase / (S)-3-amino-2-methylpropionate transaminase / 5-aminovalerate transaminase: VPBB_1629.
Step 3: Succinate semialdehyde => Succinate. Succinate semialdehyde + NAD+ + H2O <=> Succinate + NADH + H+ (R00713, EC 1.2.1.16). Catalysed by succinate-semialdehyde dehydrogenase / glutarate-semialdehyde dehydrogenase: VPBB_2450, VPBB_1630. Alternatively: Succinate semialdehyde + NADP+ + H2O <=> Succinate + NADPH + H+ (R00714, EC 1.2.1.16, 1.2.1.79). Catalysed by succinate-semialdehyde dehydrogenase / glutarate-semialdehyde dehydrogenase: VPBB_2450, VPBB_1630.

[Further reactions]
  Acetyl-CoA <=> Acetoacetyl-CoA. 2 Acetyl-CoA <=> CoA + Acetoacetyl-CoA (R00238, EC 2.3.1.9). Catalysed by acetyl-CoA C-acetyltransferase: VPBB_A1026, VPBB_A0566, VPBB_A1104.
  Acetoacetate => Acetoacetyl-CoA. ATP + Acetoacetate + CoA <=> AMP + Diphosphate + Acetoacetyl-CoA (R01357, EC 6.2.1.16). Catalysed by acetoacetyl-CoA synthetase: VPBB_A1058, VPBB_A0525.
  Succinate <=> Fumarate. Quinone + Succinate <=> Hydroquinone + Fumarate (R02164, EC 1.3.5.1). Catalysed by succinate dehydrogenase flavoprotein subunit: VPBB_0802; succinate dehydrogenase iron-sulfur subunit: VPBB_0803; succinate dehydrogenase cytochrome b subunit: VPBB_0800; succinate dehydrogenase membrane anchor subunit: VPBB_0801; succinate dehydrogenase flavoprotein subunit: VPBB_2690; succinate dehydrogenase iron-sulfur subunit: VPBB_2691; succinate dehydrogenase subunit C: VPBB_2692; succinate dehydrogenase subunit D: VPBB_2693.
  Pyruvate => Acetyl-CoA. Acetyl-CoA + Formate <=> CoA + Pyruvate (R00212, EC 2.3.1.54). Catalysed by formate C-acetyltransferase: VPBB_0946.
  Pyruvate => (S)-2-Acetolactate. (S)-2-Acetolactate + CO2 <=> 2 Pyruvate (R00226, EC 2.2.1.6). Catalysed by acetolactate synthase I/II/III large subunit: VPBB_2907, VPBB_0360; acetolactate synthase I/III small subunit: VPBB_0361; acetolactate synthase II small subunit: VPBB_2908.
  (R)-Acetoin <=> (R,R)-Butane-2,3-diol. (R,R)-Butane-2,3-diol + NAD+ <=> (R)-Acetoin + NADH + H+ (R02946, EC 1.1.1.4). Catalysed by meso-butanediol dehydrogenase / (S,S)-butanediol dehydrogenase / diacetyl reductase: VPBB_A0353.
  Diacetyl => (R)-Acetoin. (R)-Acetoin + NAD+ <=> Diacetyl + NADH + H+ (R02855, EC 1.1.1.303). Catalysed by meso-butanediol dehydrogenase / (S,S)-butanediol dehydrogenase / diacetyl reductase: VPBB_A0353.
  Diacetyl => (S)-Acetoin. Diacetyl + NADH + H+ <=> (S)-Acetoin + NAD+ (R09078, EC 1.1.1.304). Catalysed by meso-butanediol dehydrogenase / (S,S)-butanediol dehydrogenase / diacetyl reductase: VPBB_A0353.
  (S)-Acetoin <=> (S,S)-Butane-2,3-diol. (S,S)-Butane-2,3-diol + NAD+ <=> (S)-Acetoin + NADH + H+ (R03707, EC 1.1.1.76). Catalysed by meso-butanediol dehydrogenase / (S,S)-butanediol dehydrogenase / diacetyl reductase: VPBB_A0353.
  Butanal => Butanoyl-CoA. Butanal + CoA + NAD+ <=> Butanoyl-CoA + NADH + H+ (R01172, EC 1.2.1.10). Catalysed by acetaldehyde dehydrogenase / alcohol dehydrogenase: VPBB_1956.
  Crotonoyl-CoA => Butanoyl-CoA. Butanoyl-CoA + NAD+ <=> Crotonoyl-CoA + NADH + H+ (R01171, EC 1.3.1.44). Catalysed by enoyl-[acyl-carrier protein] reductase / trans-2-enoyl-CoA reductase (NAD+): VPBB_1155, VPBB_A0817.
  Crotonoyl-CoA <=> (S)-3-Hydroxybutanoyl-CoA. (S)-3-Hydroxybutanoyl-CoA <=> Crotonoyl-CoA + H2O (R03026, EC 4.2.1.17). Catalysed by 3-hydroxyacyl-CoA dehydrogenase / enoyl-CoA hydratase / 3-hydroxybutyryl-CoA epimerase: VPBB_2026; 3-hydroxyacyl-CoA dehydrogenase / enoyl-CoA hydratase / 3-hydroxybutyryl-CoA epimerase / enoyl-CoA isomerase: VPBB_0029.
  (S)-3-Hydroxybutanoyl-CoA <=> Acetoacetyl-CoA. (S)-3-Hydroxybutanoyl-CoA + NAD+ <=> Acetoacetyl-CoA + NADH + H+ (R01975, EC 1.1.1.35). Catalysed by 3-hydroxyacyl-CoA dehydrogenase / enoyl-CoA hydratase / 3-hydroxybutyryl-CoA epimerase: VPBB_2026; 3-hydroxyacyl-CoA dehydrogenase / enoyl-CoA hydratase / 3-hydroxybutyryl-CoA epimerase / enoyl-CoA isomerase: VPBB_0029.
  (S)-3-Hydroxybutanoyl-CoA <=> (R)-3-Hydroxybutanoyl-CoA (R03276, EC 5.1.2.3). Catalysed by 3-hydroxyacyl-CoA dehydrogenase / enoyl-CoA hydratase / 3-hydroxybutyryl-CoA epimerase: VPBB_2026; 3-hydroxyacyl-CoA dehydrogenase / enoyl-CoA hydratase / 3-hydroxybutyryl-CoA epimerase / enoyl-CoA isomerase: VPBB_0029.
  (R)-3-Hydroxybutanoyl-CoA <=> Acetoacetyl-CoA. (R)-3-Hydroxybutanoyl-CoA + NADP+ <=> Acetoacetyl-CoA + NADPH + H+ (R01977, EC 1.1.1.36). Catalysed by acetoacetyl-CoA reductase: VPBB_A1105.
  (R)-3-Hydroxybutanoyl-CoA <=> Poly-beta-hydroxybutyrate. n (R)-3-Hydroxybutanoyl-CoA <=> Poly-beta-hydroxybutyrate + n CoA (R04254, EC 2.3.1.304). Catalysed by poly[(R)-3-hydroxyalkanoate] polymerase subunit PhaC: VPBB_A1102.
  Glutaconyl-1-CoA => Crotonoyl-CoA. Glutaconyl-1-CoA <=> Crotonoyl-CoA + CO2 (R03028, EC 1.3.8.6, 7.2.4.5). Catalysed by carboxybiotin decarboxylase: VPBB_2365.
  meso-2,3-Butanediol <=> (R)-Acetoin. meso-2,3-Butanediol + NAD+ <=> (R)-Acetoin + NADH + H+ (R10505, EC 1.1.1.-). Catalysed by meso-butanediol dehydrogenase / (S,S)-butanediol dehydrogenase / diacetyl reductase: VPBB_A0353.

Name of this pathway: Butanoate metabolism - Vibrio parahaemolyticus BB22OP
KEGG pathway vpb00650
Class: Metabolism > Carbohydrate metabolism
